One subsystem of AGORA2 Staphylococcus aureus subsp aureus IS K, a genome-scale metabolic model of Staphylococcus aureus subsp aureus IS K, version 2.01: 6 reactions and 7 genes.

1. N-acetylglutamate synthase, EC 2.3.1.1
   Acetyl-CoA + L-glutamate -> N-acetyl-L-glutamate(2-) + CoA + H+  (cytosol)
   Genes: 904791.3.1320_19_1.peg or 904791.3.1320_19_1.peg
   MetaNetX MNXR30582

2. Acetylornithine deacetylase, reversible, EC 3.5.1.14, 3.5.1.16
   N(2)-acetyl-L-ornithine + H2O <-> Acetate + Ornithine  (cytosol)
   Genes: 904791.3.1318_8.peg or 904791.3.239_16.peg
   MetaNetX MNXR30607

3. ornithine carbamoyltransferase, EC 2.1.3.3
   Carbamoyl phosphate + Ornithine <-> L-citrulline + H+ + phosphate  (cytosol)
   Genes: 904791.3.1770_21.peg or 904791.3.52_21.peg or 904791.3.529_21.peg
   MetaNetX MNXR51003

4. N-acetyl-g-glutamyl-phosphate reductase, EC 1.2.1.38
   2-acetamido-5-oxopentanoate + NADP+ + phosphate <-> N-acetyl-L-gamma-glutamyl phosphate(3-) + H+ + NADPH  (cytosol)
   Genes: 904791.3.1319.peg
   MetaNetX MNXR571

5. L-Glutamate 5-Semialdehyde Dehydratase (Spontaneous)
   L-Glutamate 5-semialdehyde -> 1-Pyrroline-5-carboxylate + H2O + H+  (cytosol)
   Rhea 28237; KEGG R03314; MetaNetX MNXR99897

6. Spermidine Synthase, EC 2.5.1.16
   S-Adenosylmethioninamine + Putrescine -> 5-Methylthioadenosine + H+ + Spermidine  (cytosol)
   KEGG R01920; MetaNetX MNXR95860

Subsystem: Urea cycle